One subsystem of 2702.423 (emmamglass/bacterialvaginosis_interactions), a genome-scale metabolic model of Gardnerella vaginalis: 3 reactions and 2 genes.
The model file names no subsystems; reactions are grouped by the subsystem or pathway that their identifiers have in BiGG, VMH, KEGG or MetaCyc, so a group may be only a fragment of its pathway.
The model names genes by KEGG entries, such as gvg:HMPREF0421_20865. These are probably homologs, not this organism's own genes.

reaction | equation | compartment | EC | gene rule | PMID
O-Phospho-4-hydroxy-L-threonine phospho-lyase (adding water) | 4-(Phosphonooxy)-threonine + H2O -> 4-Hydroxy-L-threonine + Phosphate | cytosol | 4.2.3.1 | gvg:HMPREF0421_20865 | -
PYRIDOXINE-4-DEHYDROGENASE-RXN | Pyridoxol + NADP <-> Pyridoxal + NADPH + H+ | cytosol | 1.1.1.65 | gvg:HMPREF0421_20336 | -
pyridoxal-5'-phosphate phosphohydrolase | Pyridoxal phosphate + H2O -> Pyridoxal + Phosphate | cytosol | 3.1.3.74 | - | -

Subsystem: Vitamin B6 metabolism